Galactose metabolism in Staphylococcus aureus subsp aureus CIG1150
Subsystem of AGORA2 Staphylococcus aureus subsp aureus CIG1150, a genome-scale metabolic model of Staphylococcus aureus subsp aureus CIG1150, version 2.01. It holds 9 reactions and 8 genes.

reaction | equation | compartment | EC | gene rule | PMID
6PGALSZ: 6-phospho-beta-galactosidase | Water + Lactose 6-phosphate ⇌ 6-Phospho-D-galactose + D-glucose | cytosol | 3.2.1.85 | - | -
6PGALSZ2i: 6-phospho-beta-galactosidase | Water + Lactose 6-phosphate ⇌ 6-Phospho-D-galactose + beta D-glucose | cytosol | 3.2.1.85 | DH49_RS04630 | -
GAL6PI: galactose-6-phosphate isomerase | 6-Phospho-D-galactose ⇌ D-Tagatose 6-phosphate | cytosol | 5.3.1.26 | DH49_RS18150 or DH49_RS18145 | -
GLTPD: Galactitol-1-phosphate dehydrogenase | Galactitol 1-phosphate + Nicotinamide adenine dinucleotide ⇌ proton + Nicotinamide adenine dinucleotide - reduced + D-Tagatose 6-phosphate | cytosol | 1.1.1.251 | DH49_RS08190 | -
GALK: Galactokinase | ATP + D-Galactose → ADP + D-galactopyranose 1-phosphate + proton | cytosol | 2.7.1.6 | - | -
UGLT: UDPglucose-Hexose-1-Phosphate Uridylyltransferase | D-galactopyranose 1-phosphate + UDPglucose ⇌ D-Glucose 1-phosphate + UDP-D-galactose(2-) | cytosol | 2.7.7.12 | - | -
GALU: UTP-Glucose-1-Phosphate Uridylyltransferase | D-Glucose 1-phosphate + proton + UTP ⇌ Diphosphate + UDPglucose | cytosol | 2.7.7.9 | DH49_RS06115 | -
UDPG4E: UDPglucose 4-Epimerase | UDPglucose ⇌ UDP-D-galactose(2-) | cytosol | 5.1.3.2 | DH49_RS07790 or DH49_RS07620 | -
TGBPA: Tagatose-bisphosphate aldolase | D-Tagatose 1,6-biphosphate ⇌ Dihydroxyacetone phosphate + Glyceraldehyde 3-phosphate | cytosol | 4.1.2.40 | DH49_RS04645 | -